One subsystem of KBase model GCF_000023585.1, a genome-scale metabolic model of Paenibacillus sp. JDR-2: 62 reactions and 62 genes.
The model file names no subsystems; reactions are grouped by the subsystem or pathway that their identifiers have in BiGG, VMH, KEGG or MetaCyc, so a group may be only a fragment of its pathway.

reaction | equation | compartment | EC | gene rule | PMID
ATP:AMP phosphotransferase | ATP + AMP + H+ ⇌ 2 ADP | cytosol | 2.7.4.3 | PJDR2_RS28470 | -
1-(5-Phospho-D-ribosyl)-5-amino-4-imidazolecarboxylate carboxy-lyase | H+ + 5'-Phosphoribosyl-4-carboxy-5-aminoimidazole → CO2 + AIR | cytosol | 4.1.1.21 | (PJDR2_RS04430 and PJDR2_RS04435) or PJDR2_RS04435 or PJDR2_RS04430 | -
2-(Formamido)-N1-(5-phosphoribosyl)acetamidine cyclo-ligase (ADP-forming) | ATP + 5'-Phosphoribosylformylglycinamidine ⇌ ADP + Phosphate + H+ + AIR | cytosol | 6.3.3.1 | PJDR2_RS04470 | -
rxn04457 | 5-Hydroxy-2-oxo-4-ureido-2,5-dihydro-1H-imidazole-5-carboxylate → CO2 + (R)-Allantoin | cytosol | - | - | -
5-phosphoribosylamine:diphosphate phospho-alpha-D-ribosyltransferase (glutamate-amidating) | H2O + L-Glutamine + PRPP → PPi + L-Glutamate + H+ + 5-Phosphoribosylamine | cytosol | 2.4.2.14 | PJDR2_RS04465 | -
5-Phospho-D-ribosylamine:glycine ligase (ADP-forming) | ATP + Glycine + 5-Phosphoribosylamine → ADP + Phosphate + H+ + GAR | cytosol | 6.3.4.13 | PJDR2_RS04485 | -
10-Formyltetrahydrofolate:5'-phosphoribosylglycinamide formyltransferase | 10-Formyltetrahydrofolate + GAR ⇌ H+ + Tetrahydrofolate + N-Formyl-GAR | cytosol | 2.1.2.2 | PJDR2_RS04475 | -
10-Formyltetrahydrofolate:5'-phosphoribosyl-5-amino-4-imidazolecarboxamide formyltransferase | 10-Formyltetrahydrofolate + AICAR ⇌ Tetrahydrofolate + FAICAR | cytosol | 2.1.2.3 | PJDR2_RS04480 | -
IMP 1,2-hydrolase (decyclizing) | H2O + IMP ⇌ FAICAR | cytosol | 2.1.2.3, 3.5.4.10 | PJDR2_RS04480 | -
5'-Phosphoribosylformylglycinamide:L-glutamine amido-ligase (ADP-forming) | H2O + ATP + L-Glutamine + N-Formyl-GAR → ADP + Phosphate + L-Glutamate + H+ + 5'-Phosphoribosylformylglycinamidine | cytosol | 6.3.5.3 | PJDR2_RS04450 and PJDR2_RS04460 and PJDR2_RS04455 | -
ATP:GDP phosphotransferase | ATP + GDP ⇌ ADP + GTP | cytosol | 2.7.4.6 | PJDR2_RS12265 and PJDR2_RS26360 and PJDR2_RS06380 | -
Adenosine 5'-monophosphate phosphohydrolase | H2O + AMP → Phosphate + Adenosine | cytosol | 3.1.3.5 | PJDR2_RS02340 | -
Adenosine ribohydrolase | H2O + Adenosine ⇌ D-Ribose + Adenine | cytosol | 3.2.2.1, 3.2.2.7, 3.2.2.8 | PJDR2_RS16640 and PJDR2_RS29640 and PJDR2_RS18030 | -
Xanthosine ribohydrolase | H2O + Xanthosine ⇌ D-Ribose + XAN | cytosol | 3.2.2.1, 3.2.2.8 | PJDR2_RS16640 and PJDR2_RS29640 and PJDR2_RS18030 | -
Inosine ribohydrolase | H2O + Inosine ⇌ D-Ribose + HYXN | cytosol | 3.2.2.1, 3.2.2.2, 3.2.2.8 | PJDR2_RS16640 and PJDR2_RS29640 and PJDR2_RS18030 | -
Guanosine ribohydrolase | H2O + Guanosine ⇌ D-Ribose + Guanine | cytosol | 3.2.2.1, 3.2.2.8 | PJDR2_RS16640 and PJDR2_RS29640 and PJDR2_RS18030 | -
guanosine:phosphate alpha-D-ribosyltransferase | Phosphate + Guanosine ⇌ Guanine + Ribose 1-phosphate | cytosol | 2.4.2.1, 2.4.2.15 | PJDR2_RS11880 | -
GMP:diphosphate 5-phospho-alpha-D-ribosyltransferase | PRPP + Guanine → PPi + H+ + GMP | cytosol | 2.4.2.22, 2.4.2.7, 2.4.2.8 | PJDR2_RS00325 | -
Guanosine 5'-monophosphate phosphohydrolase | H2O + GMP → Phosphate + Guanosine | cytosol | 3.1.3.5 | PJDR2_RS02340 | -
ATP:GMP phosphotransferase | ATP + H+ + GMP ⇌ ADP + GDP | cytosol | 2.7.4.8 | PJDR2_RS18970 | -
Deoxyguanosine:orthophosphate ribosyltransferase | Phosphate + Deoxyguanosine ⇌ Guanine + deoxyribose-1-phosphate | cytosol | 2.4.2.1, 2.4.2.4 | PJDR2_RS11880 | -
Guanine aminohydrolase | H2O + H+ + Guanine → NH3 + XAN | cytosol | 3.5.4.3 | PJDR2_RS16780 | -
hypoxanthine:NAD+ oxidoreductase | H2O + NAD + HYXN ⇌ NADH + H+ + XAN | cytosol | 1.17.1.4 | PJDR2_RS16740 or PJDR2_RS16735 | -
xanthine:NAD+ oxidoreductase | H2O + NAD + XAN → NADH + H+ + Urate | cytosol | 1.1.1.204, 1.17.1.4 | PJDR2_RS16740 and PJDR2_RS16735 | -
XMP:pyrophosphate phosphoribosyltransferase | PRPP + XAN → PPi + H+ + XMP | cytosol | 2.4.2.22, 2.4.2.8 | PJDR2_RS00325 or (PJDR2_RS05475 and PJDR2_RS11015 and PJDR2_RS20165) | -
Xanthosine-5'-phosphate:L-glutamine amido-ligase (AMP-forming) | H2O + ATP + L-Glutamine + XMP → PPi + AMP + L-Glutamate + 3 H+ + GMP | cytosol | 6.3.5.2 | PJDR2_RS04310 and PJDR2_RS17890 | -
Xanthosine 5'-phosphate phosphohydrolase | H2O + XMP → Phosphate + Xanthosine | cytosol | 3.1.3.5 | PJDR2_RS02340 | -
Xanthosine:orthophosphate ribosyltransferase | Phosphate + Xanthosine ⇌ XAN + Ribose 1-phosphate | cytosol | 2.4.2.-, 2.4.2.1 | PJDR2_RS11880 | -
inosine:phosphate alpha-D-ribosyltransferase | Phosphate + Inosine ⇌ HYXN + Ribose 1-phosphate | cytosol | 2.4.2.1, 2.4.2.15 | PJDR2_RS11880 | -
IMP:diphosphate phospho-D-ribosyltransferase | PRPP + HYXN → PPi + H+ + IMP | cytosol | 2.4.2.8 | PJDR2_RS00325 | -
IMP:L-aspartate ligase (GDP-forming) | GTP + L-Aspartate + IMP → Phosphate + GDP + 2 H+ + Adenylosuccinate | cytosol | 6.3.4.4 | PJDR2_RS03210 and PJDR2_RS31460 | -
N6-(1,2-dicarboxyethyl)AMP AMP-lyase (fumarate-forming) | Adenylosuccinate ⇌ AMP + Fumarate | cytosol | 4.3.2.2 | PJDR2_RS04440 | -
1-(5'-Phosphoribosyl)-5-amino-4-(N-succinocarboxamide)-imidazole AMP-lyase | SAICAR ⇌ H+ + Fumarate + AICAR | cytosol | 4.3.2.2 | PJDR2_RS04440 | -
Inosine 5'-monophosphate phosphohydrolase | H2O + IMP → Phosphate + Inosine | cytosol | 3.1.3.5, 3.1.3.99 | PJDR2_RS02340 | -
IMP:NAD+ oxidoreductase | H2O + NAD + IMP ⇌ NADH + H+ + XMP | cytosol | 1.1.1.205 | PJDR2_RS31490 and PJDR2_RS00485 | -
Deoxyinosine:orthophosphate ribosyltransferase | Phosphate + Deoxyinosine ⇌ HYXN + deoxyribose-1-phosphate | cytosol | 2.4.2.1, 2.4.2.4 | PJDR2_RS11880 | -
Deoxyadenosine:orthophosphate ribosyltransferase | Phosphate + Deoxyadenosine ⇌ Adenine + deoxyribose-1-phosphate | cytosol | 2.4.2.1 | PJDR2_RS11880 | -
Adenine aminohydrolase | H2O + H+ + Adenine → NH3 + HYXN | cytosol | 3.5.4.2 | PJDR2_RS09650 | -
AMP:diphosphate phospho-D-ribosyltransferase | PRPP + Adenine → PPi + AMP + H+ | cytosol | 2.4.2.7, 2.4.2.8 | PJDR2_RS22085 | -
Adenosine:phosphate alpha-D-ribosyltransferase | Phosphate + Adenosine ⇌ Adenine + Ribose 1-phosphate | cytosol | 2.4.2.1 | PJDR2_RS11880 | -
Adenosine aminohydrolase | H2O + H+ + Adenosine → NH3 + Inosine | cytosol | 3.5.4.4 | PJDR2_RS16700 | -
1-(5-Phosphoribosyl)-5-amino-4-carboxyimidazole:L-aspartate ligase (ADP-forming) | ATP + L-Aspartate + 5'-Phosphoribosyl-4-carboxy-5-aminoimidazole → ADP + Phosphate + H+ + SAICAR | cytosol | 6.3.2.6 | PJDR2_RS04445 | -
ATP:IDP phosphotransferase | ATP + IDP ⇌ ADP + ITP | cytosol | 2.7.4.6 | PJDR2_RS12265 and PJDR2_RS06380 and PJDR2_RS26360 | -
ADPribose ribophosphohydrolase | H2O + ADPribose → AMP + 2 H+ + ribose-5-phosphate | cytosol | 3.6.1.-, 3.6.1.13, 3.6.1.21 | PJDR2_RS11840 and PJDR2_RS23465 and PJDR2_RS10315 and PJDR2_RS30900 and PJDR2_RS27690 | -
2'-Deoxyadenosine 5'-diphosphate:oxidized-thioredoxin 2'-oxidoreductase | ADP + trdrd → H2O + dADP + trdox | cytosol | 1.17.4.1 | PJDR2_RS20220 and PJDR2_RS20225 and PJDR2_RS20230 | -
ATP:dAMP phosphotransferase | ATP + H+ + dAMP ⇌ ADP + dADP | cytosol | 2.7.4.11, 2.7.4.3 | PJDR2_RS28470 | -
ATP:dADP phosphotransferase | ATP + dADP ⇌ ADP + dATP | cytosol | 2.7.4.6 | PJDR2_RS12265 and PJDR2_RS06380 and PJDR2_RS26360 | -
ATP:sulfate adenylyltransferase | ATP + Sulfate ⇌ PPi + APS | cytosol | 2.7.7.4 | PJDR2_RS21355 | -
ATP:adenylylsulfate 3'-phosphotransferase | ATP + APS ⇌ ADP + 3-phosphoadenylylsulfate + H+ | cytosol | 2.7.1.25 | PJDR2_RS22465 | -
ATP:GTP 3'-diphosphotransferase | ATP + GTP ⇌ AMP + 2 H+ + Guanosine 5'-triphosphate,3'-diphosphate | cytosol | 2.7.6.5 | PJDR2_RS22055 or (PJDR2_RS10980 and PJDR2_RS03230 and PJDR2_RS29935) | -
Urea amidohydrolase | H2O + 2 H+ + Urea → CO2 + 2 NH3 | cytosol | 3.5.1.5 | (PJDR2_RS21800 and PJDR2_RS21810 and PJDR2_RS21805) or (PJDR2_RS21790 and PJDR2_RS21795 and PJDR2_RS21785) | -
2',3'-Cyclic AMP 3'-nucleotidohydrolase | H2O + 2',3'-Cyclic AMP → H+ + 3'-AMP | cytosol | 3.1.4.16 | PJDR2_RS29875 and PJDR2_RS14190 | -
2',3'-Cyclic GMP 3'-nucleotidohydrolase | H2O + 2',3'-Cyclic GMP → H+ + Gp | cytosol | 3.1.4.16 | PJDR2_RS29875 and PJDR2_RS14190 | -
2'-Deoxyguanosine 5'-diphosphate:oxidized-thioredoxin 2'-oxidoreductase | GDP + trdrd → H2O + dGDP + trdox | cytosol | 1.17.4.1 | PJDR2_RS20220 and PJDR2_RS20225 and PJDR2_RS20230 | -
ATP:(d)GMP phosphotransferase | ATP + H+ + dGMP ⇌ ADP + dGDP | cytosol | 2.7.4.12, 2.7.4.8 | PJDR2_RS18970 | -
ATP:dGDP phosphotransferase | ATP + dGDP ⇌ ADP + dGTP | cytosol | 2.7.4.6 | PJDR2_RS12265 and PJDR2_RS06380 and PJDR2_RS26360 | -
dGTP triphosphohydrolase | H2O + dGTP ⇌ Deoxyguanosine + Triphosphate | cytosol | 3.1.5.1 | PJDR2_RS00135 | -
ATP:deoxyguanosine 5'-phosphotransferase | ATP + Deoxyguanosine ⇌ ADP + H+ + dGMP | cytosol | 2.7.1.113 | PJDR2_RS06680 | -
2'-Deoxyguanosine 5'-monophosphate phosphohydrolase | H2O + dGMP → Phosphate + Deoxyguanosine | cytosol | 3.1.3.5 | PJDR2_RS02340 | -
ATP:deoxyadenosine 5'-phosphotransferase | ATP + Deoxyadenosine ⇌ ADP + H+ + dAMP | cytosol | 2.7.1.76 | PJDR2_RS06680 | -
2'-Deoxyadenosine 5'-monophosphate phosphohydrolase | H2O + dAMP → Phosphate + Deoxyadenosine | cytosol | 3.1.3.5 | PJDR2_RS02340 | -
Deoxyadenosine aminohydrolase | H2O + H+ + Deoxyadenosine → NH3 + Deoxyinosine | cytosol | 3.5.4.4 | PJDR2_RS16700 | -

Subsystem: Purine metabolism